# Biosynthesis of various plant secondary metabolites - Brucella abortus NCTC 10505
KEGG pathway babc00999
Organism: Brucella abortus NCTC 10505 (Prokaryotes > Bacteria > Alphaproteobacteria > Brucella)
The steps and any description are KEGG's general ones. This genome's genes are matched to them by orthology.
Class: Metabolism > Biosynthesis of other secondary metabolites

[Reactions]
* L-Methionine => S-Adenosyl-L-methionine. Orthophosphate + Diphosphate + S-Adenosyl-L-methionine <=> ATP + L-Methionine + H2O (R00177, EC 2.5.1.6). Catalysed by S-adenosylmethionine synthetase: metK (DO78_1992).
* 3-Dehydroshikimate => 3,5-Dehydroshikimate. 3-Dehydroshikimate + NADP+ <=> 3,5-Dehydroshikimate + NADPH + H+ (R12885, EC 1.1.1.25). Catalysed by shikimate dehydrogenase: aroE (DO78_1907).
